One subsystem of Path2Models BMID000000141927, a genome-scale metabolic model of Leuconostoc mesenteroides subsp. mesenteroides J18: 7 reactions and 9 genes.
The model assigns no subsystems; reactions are grouped by the KEGG pathway of their KEGG reaction, so a group may be only a fragment of its pathway. Arrows are two-way because the pipeline did not curate directions.

1. 6-phospho-D-gluconate:NADP+ 2-oxidoreductase (decarboxylating), EC 1.1.1.-, 1.1.1.44
   CO(2) + D-ribulose 5-phosphate(2-) + NADPH <=> 6-phosphonatooxy-D-gluconate + NADP(+)  (intracellular)
   Genes: MI1_02465 or MI1_04345

2. D-glucose-6-phosphate:NADP+ 1-oxidoreductase, EC 1.1.1.49
   H(+) + 6-O-phosphono-D-glucono-1,5-lactone + NADPH <=> NADP(+) + beta-D-glucose 6-phosphate(2-)  (intracellular)
   Genes: MI1_08840

3. glutathione:NADP+ oxidoreductase, EC 1.6.4.2, 1.8.1.7
   H(+) + glutathione disulfide(2-) + NADPH <=> NADP(+) + 2 glutathione  (intracellular)
   Genes: MI1_03715 or MI1_04460 or MI1_RS09890

4. glutathione:hydrogen-peroxide oxidoreductase, EC 1.11.1.9
   hydrogen peroxide + 2 glutathione <=> glutathione disulfide(2-) + 2 H2O  (intracellular)
   Genes: MI1_00035

5. R04951, EC 3.4.11.1, 3.4.11.2, 3.4.11.23, 3.4.13.-
   H2O + R-S-Cysteinylglycine <=> S-alkyl-L-cysteine + glycine  (intracellular)
   Genes: MI1_02235

6. L-cysteinylglycine dipeptidase, EC 3.4.11.1, 3.4.11.2, 3.4.11.23, 3.4.13.-, 3.4.13.18, 3.4.13.3
   H2O + L-cysteinylglycine <=> glycine + L-cysteine zwitterion  (intracellular)
   Genes: MI1_02235

7. L-glutamate:L-cysteine gamma-ligase (ADP-forming), EC 6.3.2.2
   H(+) + L-gamma-glutamyl-L-cysteinate(1-) + ADP + phosphate <=> ATP + L-cysteine zwitterion + L-glutamate  (intracellular)
   Genes: MI1_09010

Genes: MI1_02465, MI1_04345, MI1_08840, MI1_02235, MI1_00035, MI1_09010, MI1_03715, MI1_04460, MI1_RS09890

Subsystem: Glutathione metabolism